One subsystem of Lactobacillus rhamnosus strain Lrh42 (Tjmoutinho/Lactobacillus), a genome-scale metabolic model of Lacticaseibacillus rhamnosus: 6 reactions and 6 genes.
The model file names no subsystems; reactions are grouped by the subsystem or pathway that their identifiers have in BiGG, VMH, KEGG or MetaCyc, so a group may be only a fragment of its pathway.

1. 1D-myo-Inositol 1-phosphate phosphohydrolase, EC 3.1.3.25
   H2O + Inositol 1-phosphate -> Phosphate + L-Inositol  (cytosol)
   Genes: 47715_._172_._peg_._2513

2. ATP:1D-myo-inositol-1,3,4,6-tetrakisphosphate 5-phosphotransferase, EC 2.7.1.140
   ATP + Inositol 1,3,4,6-tetrakisphosphate <-> ADP + Inositol 1,3,4,5,6-pentakisphosphate  (cytosol)
   Genes: 47715_._172_._peg_._1487 or 47715_._172_._peg_._355

3. 1D-myo-Inositol 4-phosphate phosphohydrolase, EC 3.1.3.25
   H2O + Inositol 4-phosphate -> Phosphate + L-Inositol  (cytosol)
   Genes: 47715_._172_._peg_._2513

4. 2,4,6/3,5-Pentahydroxycyclohexanone hydro-lyase, EC 4.2.1.44
   2-Inosose -> H2O + DKDI  (cytosol)
   Genes: 47715_._172_._peg_._1276

5. 3D-(3,5/4)-Trihydroxycyclohexane-1,2-dione acylhydrolase (decyclizing), EC 3.7.1.-, 3.7.1.22
   H2O + DKDI -> H+ + 5-Deoxy glucuronic acid  (cytosol)
   Genes: 47715_._172_._peg_._1279

6. 5-Deoxy-glucuranate isomerase, EC 5.3.1.-
   5-Deoxy glucuronic acid <-> DKH  (cytosol)
   Genes: 47715_._172_._peg_._1281

Subsystem: Inositol phosphate metabolism